One subsystem of blankName (saracardoso/Metabolic_Models), a genome-scale metabolic model of Homo sapiens: 169 reactions and 205 genes (part 1 of 2).

1. MAR01084, EC 2.3.2.2
   H+ + leukotriene C4 → 5-L-gamma-glutamyl + LTD4  (extracellular)
   Genes: GGT5 or GGT1 or GGTLC2 or GGT7 or GGT2P or GGTLC1 or GGT6
   Evidence: PMID 6122208 Closed in the default model.

2. MAR01085, EC 3.4.13.19
   H2O + LTD4 → glycine + leukotriene E4  (extracellular)
   Genes: DPEP1 or DPEP3 or DPEP2
   Evidence: PMID 3563417, 6293969 Closed in the default model.

3. MAR01088, EC 2.3.1.-
   CoA + H+ + N-acetyl-LTE4 ⇌ acetyl-CoA + leukotriene E4  (cytosol)
   Genes: ZDHHC6 or HHAT or LPCAT2 or NAT14 or SH3GLB1 or ZDHHC8 or PNPLA3 or NAA10 or PORCN or ZDHHC15 or PLA2G15 or ZDHHC2 or YKT6 or NAT9 or NAA40 or LPCAT3 or NAA50 or NAA60 or LPGAT1 or MBOAT7 or PLAAT2 or NAT10 or ZDHHC4 or ESCO1 or MBOAT2 or NAT8 or LIPT1 or LPCAT1 or ZDHHC7 or ZDHHC5 or ZDHHC1 or ZDHHC12 or ZDHHC3 or ZDHHC19 or NAT16 or ZDHHC16 or ESCO2 or MBOAT1 or LCLAT1 or NAA20 or ZDHHC24 or ZDHHC14 or ZDHHC21 or LPCAT4 or ZDHHC13 or ZDHHC22 or MBOAT4 or ZDHHC20 or DGAT2L6 or ZDHHC23 or SATL1 or ZDHHC17 or ZDHHC9 or ZDHHC11 or GLYATL3 or ZDHHC18 or ZDHHC11B or NAA80
   Evidence: PMID 9870464, 9755286, 10833489, 9526099

4. MAR01087
   H+ + leukotriene E4 → 11-trans-LTE4  (cytosol)

5. MAR01091, EC 2.3.1.-
   CoA + H+ + N-acetyl-LTE4 ⇌ acetyl-CoA + leukotriene E4  (nucleus)
   Genes: ZDHHC6 or HHAT or LPCAT2 or NAT14 or SH3GLB1 or ZDHHC8 or PNPLA3 or NAA10 or PORCN or ZDHHC15 or PLA2G15 or ZDHHC2 or YKT6 or NAT9 or NAA40 or LPCAT3 or NAA50 or NAA60 or LPGAT1 or MBOAT7 or PLAAT2 or NAT10 or ZDHHC4 or ESCO1 or MBOAT2 or NAT8 or LIPT1 or LPCAT1 or ZDHHC7 or ZDHHC5 or ZDHHC1 or ZDHHC12 or ZDHHC3 or ZDHHC19 or NAT16 or ZDHHC16 or ESCO2 or MBOAT1 or LCLAT1 or NAA20 or ZDHHC24 or ZDHHC14 or ZDHHC21 or LPCAT4 or ZDHHC13 or ZDHHC22 or MBOAT4 or ZDHHC20 or DGAT2L6 or ZDHHC23 or SATL1 or ZDHHC17 or ZDHHC9 or ZDHHC11 or GLYATL3 or ZDHHC18 or ZDHHC11B or NAA80
   Evidence: PMID 9870464, 9755286, 10833489, 9526099

6. MAR01093, EC 1.13.11.31, 1.13.11.34
   5,6-epoxytetraene + H2O + NADP+ ⇌ H+ + leukotriene A4 + NADPH + O2  (cytosol)
   Genes: ALOX5 or ALOX12
   Evidence: PMID 10224163, 9870464, 11323741

7. MAR01080, EC 3.3.2.6, 3.4.11.6
   H2O + leukotriene A4 → leukotriene B4  (cytosol)
   Genes: LTA4H or RNPEP
   Evidence: PMID 6490615, 2995393

8. MAR01100, EC 1.1.1.184
   leukotriene B4 + NAD+ → 12-keto-LTB4 + H+ + NADH  (cytosol)
   Genes: DHRS4 or CBR1 or CBR3
   Evidence: PMID 9862787, 11368003, 9799565

9. MAR01107, EC 1.14.13.30
   12-keto-LTB4 + H+ + NADPH + O2 → 12-oxo-20-hydroxy-LTB4 + H2O + NADP+  (cytosol)
   Genes: CYP4F11 or CYP4F22 or CYP4F2 or CYP4F8 or CYP4F3
   Evidence: PMID 9799565, 9862787, 11368003

10. MAR01109, EC 1.14.13.30
   12-oxo-20-hydroxy-LTB4 + H+ + NADPH + O2 → 12-oxo-20-dihydroxy-LTB4 + H2O + NADP+  (cytosol)
   Genes: CYP4F11 or CYP4F22 or CYP4F2 or CYP4F8 or CYP4F3
   Evidence: PMID 9799565, 9862787, 11368003

11. MAR01111, EC 1.14.13.30
   12-oxo-20-dihydroxy-LTB4 + H+ + NADPH + O2 → 12-oxo-20-trihydroxy-LTB4 + H2O + NADP+  (cytosol)
   Genes: CYP4F11 or CYP4F22 or CYP4F2 or CYP4F8 or CYP4F3
   Evidence: PMID 9799565, 9862787, 11368003

12. MAR01114
   12-oxo-20-carboxy-LTB4 + H+ + H2O ⇌ 12-oxo-20-trihydroxy-LTB4  (cytosol)
   Evidence: PMID 9799565, 9862787, 11368003

13. MAR01113
   12,20-dioxo-LTB4 + H2O ⇌ 12-oxo-20-dihydroxy-LTB4  (cytosol)
   Evidence: PMID 9799565, 9862787, 11368003

14. MAR01119, EC 2.5.1.18
   12-keto-LTB4 + GSH ⇌ 12-oxo-c-LTB3  (cytosol)
   Genes: MGST1 or GSTO2 or GSTP1 or MGST2 or GSTT2 or GSTZ1 or GSTT2B or GSTM1 or GSTM5 or GSTM3 or MGST3 or PTGES or GSTO1 or HPGDS or GSTM4 or GSTA4 or GSTA3 or GSTA5 or GSTK1 or GSTM2 or GSTA1 or GSTA2
   Evidence: PMID 8244977

15. MAR01123, EC 1.1.1.184
   10,11-dihydro-12R-hydroxy-LTC4 + NADP+ ⇌ 12-oxo-c-LTB3 + H+ + NADPH  (cytosol)
   Genes: DHRS4 or CBR1 or CBR3
   Evidence: PMID 8244977

16. MAR01228, EC 1.3.1.-
   12-keto-LTB4 + H+ + NADH → 10,11-dihydro-12-oxo-LTB4 + NAD+  (cytosol)
   Genes: PTGR1 or HSD17B12 or TECRL
   Evidence: PMID 9862787, 8244977 Closed in the default model.

17. MAR01231, EC 1.1.1.184
   10,11-dihydro-12-oxo-LTB4 + H+ + NADPH → 10,11-dihydro-LTB4 + NADP+  (cytosol)
   Genes: DHRS4 or CBR1 or CBR3
   Evidence: PMID 9862787, 8244977 Closed in the default model.

18. MAR01234, EC 1.14.13.30
   10,11-dihydro-LTB4 + H+ + NADPH + O2 → 20-OH-10,11-dihydro-LTB4 + H2O + NADP+  (cytosol)
   Genes: CYP4F11 or CYP4F22 or CYP4F2 or CYP4F8 or CYP4F3
   Evidence: PMID 9862787, 8244977 Closed in the default model.

19. MAR01236, EC 1.14.13.30
   20-OH-10,11-dihydro-LTB4 + H+ + NADPH + O2 → 10,11-dihydro-20-dihydroxy-LTB4 + H2O + NADP+  (cytosol)
   Genes: CYP4F11 or CYP4F22 or CYP4F2 or CYP4F8 or CYP4F3
   Evidence: PMID 9862787, 8244977

20. MAR01238, EC 1.14.13.30
   10,11-dihydro-20-dihydroxy-LTB4 + H+ + NADPH + O2 → 10,11-dihydro-20-trihydroxy-LTB4 + H2O + NADP+  (cytosol)
   Genes: CYP4F11 or CYP4F22 or CYP4F2 or CYP4F8 or CYP4F3
   Evidence: PMID 9862787, 8244977

21. MAR01241
   10,11-dihydro-20-trihydroxy-LTB4 ⇌ 20-COOH-10,11-dihydro-LTB4 + H+ + H2O  (cytosol)

22. MAR01244, EC 1.1.1.184
   20-COOH-10,11-dihydro-LTB4 + NADP+ → 20-COOH-LTB4 + H+ + NADPH  (cytosol)
   Genes: DHRS4 or CBR1 or CBR3
   Evidence: PMID 9862787, 8847485 Closed in the default model.

23. MAR01132, EC 1.2.1.3
   20-COOH-LTB4 + 2 H+ + NADH ⇌ 20-oxo-LTB4 + H2O + NAD+  (cytosol)
   Genes: ALDH3A2 or ALDH2 or ALDH1B1 or ALDH9A1 or ALDH7A1
   Evidence: PMID 9799565, 9862787, 11368003

24. MAR01129, EC 1.1.1.1
   20-OH-LTB4 + NAD+ ⇌ 20-oxo-LTB4 + H+ + NADH  (cytosol)
   Genes: ADHFE1 or ADH6 or ADH1A or ADH7 or ADH1B or ADH5 or ADH4 or ADH1C
   Evidence: PMID 9862787, 11368003, 9799565

25. MAR01248, EC 6.2.1.3
   20-COOH-LTB4 + ATP + CoA → 20-CoA-20-oxo-LTB4 + AMP + PPi  (cytosol)
   Genes: ACSL4 or ACSBG1 or ACSL3 or ACSBG2 or SLC27A2 or ACSL1 or ACSL6 or ACSL5 or MEIKIN
   Evidence: PMID 9784915 Closed in the default model.

26. MAR01126, EC 1.14.13.30
   H+ + leukotriene B4 + NADPH + O2 → 20-OH-LTB4 + H2O + NADP+  (cytosol)
   Genes: CYP4F11 or CYP4F22 or CYP4F2 or CYP4F8 or CYP4F3

27. MAR01137, EC 1.14.13.30
   20-OH-LTB4 + H+ + NADPH + O2 → 20-dihydroxy-LTB4 + H2O + NADP+  (cytosol)
   Genes: CYP4F11 or CYP4F22 or CYP4F2 or CYP4F8 or CYP4F3
   Evidence: PMID 9799565, 9862787, 11368003

28. MAR01139, EC 1.14.13.30
   20-dihydroxy-LTB4 + H+ + NADPH + O2 → 20-trihydroxy-LTB4 + H2O + NADP+  (cytosol)
   Genes: CYP4F11 or CYP4F22 or CYP4F2 or CYP4F8 or CYP4F3
   Evidence: PMID 9799565, 9862787, 11368003

29. MAR01081, EC 4.4.1.20
   GSH + leukotriene A4 → leukotriene C4  (cytosol)
   Genes: LTC4S
   Evidence: PMID 8052639, 7937884

30. MAR04796, EC 2.3.2.2
   H2O + leukotriene C4 → glutamate + LTD4  (cytosol)
   Genes: GGT5 or GGT1 or GGTLC2 or GGT7 or GGT2P or GGT6 or GGTLC3
   Evidence: PMID 1968061 Closed in the default model.

31. MAR01092
   H2O + leukotriene A4 → 12-epi-LTB4  (cytosol)

32. MAR01096, EC 1.13.11.31, 1.13.11.34
   H+ + leukotriene A4 + NADPH + O2 → 5,6-epoxytetraene + H2O + NADP+  (nucleus)
   Genes: ALOX5 or ALOX12
   Evidence: PMID 10224163, 9870464, 11323741

33. MAR01098, EC 1.1.1.-
   13,14-dihydro-15-oxo-lipoxin A4 + NADP+ ⇌ 15-oxo-lipoxin A4 + H+ + NADPH  (cytosol)
   Genes: HSD17B14 or HSD3B7 or DHRS2 or HTATIP2 or RDH10 or MDH1B or RDH12 or CBR4 or CTBP1 or RDH13 or BDH2 or HSD11B1L or SDR9C7 or SDR16C5 or HSD11B2 or SDR42E2 or SDR42E1 or WWOX or AKR1C1 or ADH5 or AKR1B10 or HSD17B11 or AKR1C4 or HSD17B8 or AKR1B15 or RDH14
   Evidence: PMID 10837478

34. MAR01097, EC 1.1.1.141
   15-oxo-lipoxin A4 + H+ + NADH ⇌ lipoxin A4 + NAD+  (cytosol)
   Genes: HPGD

35. MAR01099, EC 1.1.1.141
   13,14-dihydro-15-oxo-lipoxin A4 + H+ + NADPH ⇌ 13,14-dihydro-lipoxin A4 + NADP+  (cytosol)
   Genes: HPGD

36. MAR01101, EC 1.1.1.184
   leukotriene B4 + NAD+ → 12-keto-LTB4 + H+ + NADH  (mitochondria)
   Genes: DHRS4 or CBR1 or CBR3
   Evidence: PMID 9862787, 11368003, 9799565

37. MAR01120, EC 2.5.1.18
   12-keto-LTB4 + GSH ⇌ 12-oxo-c-LTB3  (mitochondria)
   Genes: MGST1 or GSTO2 or GSTP1 or MGST2 or GSTT2 or GSTZ1 or GSTT2B or GSTM1 or GSTM5 or GSTM3 or MGST3 or PTGES or GSTO1 or HPGDS or GSTM4 or GSTA4 or GSTA3 or GSTA5 or GSTK1 or GSTM2 or GSTA1 or GSTA2
   Evidence: PMID 8244977

38. MAR01124, EC 1.1.1.184
   10,11-dihydro-12R-hydroxy-LTC4 + NADP+ ⇌ 12-oxo-c-LTB3 + H+ + NADPH  (mitochondria)
   Genes: DHRS4 or CBR1 or CBR3
   Evidence: PMID 8244977

39. MAR01229, EC 1.3.1.-
   12-keto-LTB4 + H+ + NADH → 10,11-dihydro-12-oxo-LTB4 + NAD+  (mitochondria)
   Genes: PTGR1 or HSD17B12 or TECRL
   Evidence: PMID 9862787, 8244977 Closed in the default model.

40. MAR01232, EC 1.1.1.184
   10,11-dihydro-12-oxo-LTB4 + H+ + NADPH → 10,11-dihydro-LTB4 + NADP+  (mitochondria)
   Genes: DHRS4 or CBR1 or CBR3
   Evidence: PMID 9862787, 8244977 Closed in the default model.

41. MAR01102, EC 1.1.1.184
   leukotriene B4 + NADP+ → 12-keto-LTB4 + H+ + NADPH  (mitochondria)
   Genes: DHRS4 or CBR1 or CBR3
   Evidence: PMID 7929234, 1326548 Closed in the default model.

42. MAR01103, EC 1.1.1.184
   leukotriene B4 + NAD+ → 12-keto-LTB4 + H+ + NADH  (endoplasmic reticulum)
   Genes: DHRS4 or CBR1 or CBR3
   Evidence: PMID 9862787, 11368003, 9799565

43. MAR01108, EC 1.14.13.30
   12-keto-LTB4 + H+ + NADPH + O2 → 12-oxo-20-hydroxy-LTB4 + H2O + NADP+  (endoplasmic reticulum)
   Genes: CYP4F11 or CYP4F22 or CYP4F2 or CYP4F8 or CYP4F3
   Evidence: PMID 9799565, 9862787, 11368003

44. MAR01110, EC 1.14.13.30
   12-oxo-20-hydroxy-LTB4 + H+ + NADPH + O2 → 12-oxo-20-dihydroxy-LTB4 + H2O + NADP+  (endoplasmic reticulum)
   Genes: CYP4F11 or CYP4F22 or CYP4F2 or CYP4F8 or CYP4F3
   Evidence: PMID 9799565, 9862787, 11368003

45. MAR01112, EC 1.14.13.30
   12-oxo-20-dihydroxy-LTB4 + H+ + NADPH + O2 → 12-oxo-20-trihydroxy-LTB4 + H2O + NADP+  (endoplasmic reticulum)
   Genes: CYP4F11 or CYP4F22 or CYP4F2 or CYP4F8 or CYP4F3
   Evidence: PMID 9799565, 9862787, 11368003

46. MAR01115
   12-oxo-20-carboxy-LTB4 + H+ + H2O ⇌ 12-oxo-20-trihydroxy-LTB4  (endoplasmic reticulum)
   Evidence: PMID 9799565, 9862787, 11368003

47. MAR01121, EC 2.5.1.18
   12-keto-LTB4 + GSH ⇌ 12-oxo-c-LTB3  (endoplasmic reticulum)
   Genes: MGST1 or GSTO2 or GSTP1 or MGST2 or GSTT2 or GSTZ1 or GSTT2B or GSTM1 or GSTM5 or GSTM3 or MGST3 or PTGES or GSTO1 or HPGDS or GSTM4 or GSTA4 or GSTA3 or GSTA5 or GSTK1 or GSTM2 or GSTA1 or GSTA2
   Evidence: PMID 8244977

48. MAR01105, EC 1.1.1.184
   leukotriene B4 + NADP+ → 12-keto-LTB4 + H+ + NADPH  (peroxisome)
   Genes: DHRS4 or CBR1 or CBR3
   Evidence: PMID 7929234, 1326548

49. MAR01122, EC 2.5.1.18
   12-keto-LTB4 + GSH ⇌ 12-oxo-c-LTB3  (peroxisome)
   Genes: MGST1 or GSTO2 or GSTP1 or MGST2 or GSTT2 or GSTZ1 or GSTT2B or GSTM1 or GSTM5 or GSTM3 or MGST3 or PTGES or GSTO1 or HPGDS or GSTM4 or GSTA4 or GSTA3 or GSTA5 or GSTK1 or GSTM2 or GSTA1 or GSTA2
   Evidence: PMID 8244977

50. MAR01125, EC 1.1.1.184
   10,11-dihydro-12R-hydroxy-LTC4 + NADP+ ⇌ 12-oxo-c-LTB3 + H+ + NADPH  (peroxisome)
   Genes: DHRS4 or CBR1 or CBR3
   Evidence: PMID 8244977

51. MAR01230, EC 1.3.1.-
   12-keto-LTB4 + H+ + NADH → 10,11-dihydro-12-oxo-LTB4 + NAD+  (peroxisome)
   Genes: PTGR1 or HSD17B12 or TECRL
   Evidence: PMID 9862787, 8244977

52. MAR01233, EC 1.1.1.184
   10,11-dihydro-12-oxo-LTB4 + H+ + NADPH → 10,11-dihydro-LTB4 + NADP+  (peroxisome)
   Genes: DHRS4 or CBR1 or CBR3
   Evidence: PMID 9862787, 8244977 Closed in the default model.

53. MAR01282, EC 1.1.1.184
   10,11-dihydro-12-epi-LTB4 + NADP+ ⇌ 10,11-dihydro-12-oxo-LTB4 + H+ + NADPH  (peroxisome)
   Genes: DHRS4 or CBR1 or CBR3

54. MAR01106, EC 1.1.1.184
   leukotriene B4 + NAD+ → 12-keto-LTB4 + H+ + NADH  (peroxisome)
   Genes: DHRS4 or CBR1 or CBR3
   Evidence: PMID 9862787, 11368003, 9799565 Closed in the default model.

55. MAR01116, EC 1.1.1.184
   12-oxo-10,11-dihydro-20-COOH-LTB4 + NADP+ ⇌ 12-oxo-20-carboxy-LTB4 + H+ + NADPH  (cytosol)
   Genes: DHRS4 or CBR1 or CBR3
   Evidence: PMID 8244977, 9862787

56. MAR01117, EC 1.1.1.184
   12-oxo-10,11-dihydro-20-COOH-LTB4 + NADP+ ⇌ 12-oxo-20-carboxy-LTB4 + H+ + NADPH  (endoplasmic reticulum)
   Genes: DHRS4 or CBR1 or CBR3
   Evidence: PMID 8244977, 9862787

57. MAR01127, EC 1.14.13.30
   H+ + leukotriene B4 + NADPH + O2 → 20-OH-LTB4 + H2O + NADP+  (mitochondria)
   Genes: CYP4F11 or CYP4F22 or CYP4F2 or CYP4F8 or CYP4F3 Closed in the default model.

58. MAR01130, EC 1.1.1.1
   20-OH-LTB4 + NAD+ → 20-oxo-LTB4 + H+ + NADH  (mitochondria)
   Genes: ADHFE1 or ADH6 or ADH1A or ADH7 or ADH1B or ADH5 or ADH4 or ADH1C
   Evidence: PMID 9862787, 11368003, 9799565 Closed in the default model.

59. MAR01128, EC 1.14.13.30
   H+ + leukotriene B4 + NADPH + O2 → 20-OH-LTB4 + H2O + NADP+  (endoplasmic reticulum)
   Genes: CYP4F11 or CYP4F22 or CYP4F2 or CYP4F8 or CYP4F3 Closed in the default model.

60. MAR01131, EC 1.1.1.1
   20-OH-LTB4 + NAD+ → 20-oxo-LTB4 + H+ + NADH  (endoplasmic reticulum)
   Genes: ADHFE1 or ADH6 or ADH1A or ADH7 or ADH1B or ADH5 or ADH4 or ADH1C
   Evidence: PMID 9862787, 11368003, 9799565 Closed in the default model.

61. MAR01138, EC 1.14.13.30
   20-OH-LTB4 + H+ + NADPH + O2 → 20-dihydroxy-LTB4 + H2O + NADP+  (endoplasmic reticulum)
   Genes: CYP4F11 or CYP4F22 or CYP4F2 or CYP4F8 or CYP4F3
   Evidence: PMID 9799565, 9862787, 11368003 Closed in the default model.

62. MAR01136
   20-dihydroxy-LTB4 → 20-oxo-LTB4 + H2O  (endoplasmic reticulum)
   Evidence: PMID 9799565, 9862787, 11368003 Closed in the default model.

63. MAR01140, EC 1.14.13.30
   20-dihydroxy-LTB4 + H+ + NADPH + O2 → 20-trihydroxy-LTB4 + H2O + NADP+  (endoplasmic reticulum)
   Genes: CYP4F11 or CYP4F22 or CYP4F2 or CYP4F8 or CYP4F3
   Evidence: PMID 9799565, 9862787, 11368003 Closed in the default model.

64. MAR01134, EC 1.2.1.3
   20-COOH-LTB4 + 2 H+ + NADH → 20-oxo-LTB4 + H2O + NAD+  (endoplasmic reticulum)
   Genes: ALDH3A2 or ALDH2 or ALDH1B1 or ALDH9A1 or ALDH7A1
   Evidence: PMID 9799565, 9862787, 11368003 Closed in the default model.

65. MAR01142
   20-COOH-LTB4 + H+ + H2O → 20-trihydroxy-LTB4  (endoplasmic reticulum)
   Evidence: PMID 9799565, 9862787, 11368003 Closed in the default model.

66. MAR01146, EC 1.1.1.184
   5-oxo-6-trans-LTB4 + H+ + NADPH ⇌ 6-trans-LTB4 + NADP+  (cytosol)
   Genes: DHRS4 or CBR1 or CBR3
   Evidence: PMID 9694844

67. MAR01147, EC 1.1.1.184
   5-oxo-6-trans-LTB4 + H+ + NADPH ⇌ 6-trans-LTB4 + NADP+  (mitochondria)
   Genes: DHRS4 or CBR1 or CBR3
   Evidence: PMID 9694844

68. MAR01148, EC 1.1.1.184
   5-oxo-6-trans-LTB4 + H+ + NADPH ⇌ 6-trans-LTB4 + NADP+  (peroxisome)
   Genes: DHRS4 or CBR1 or CBR3
   Evidence: PMID 9694844

69. MAR01149
   5-oxo-6-trans-LTB4 + H+ + NADPH ⇌ 6,7-dihydro-5-oxo-LTB4 + NADP+  (cytosol)
   Genes: CYP3A43 or CYP2D6 or CYP3A5 or CYP2C18 or CYP2E1 or CYP2J2 or CYP19A1 or CYP1B1 or CYP2C9 or CYP2C8 or CYP1A1 or CYP1A2 or CYP4B1 or CYP2U1 or CYP3A4 or CYP3A7 or CYP2S1 or CYP4F11 or CYP4Z1 or CYP4F12 or CYP4X1 or CYP4F8 or CYP2B6 or CYP2F1 or CYP2A13 or CYP2A7 or CYP2A6 or CYP3A7-CYP3A51P

70. MAR01153, EC 1.14.14.1
   6,7-dihydro-5-oxo-LTB4 + H+ + NADPH ⇌ 6,7-dihydro-LTB4 + NADP+  (cytosol)
   Genes: CYP3A43 or CYP2D6 or CYP3A5 or CYP2C18 or CYP2E1 or CYP2J2 or CYP19A1 or CYP1B1 or CYP2C9 or CYP2C8 or CYP1A1 or CYP1A2 or CYP4B1 or CYP2U1 or CYP3A4 or CYP3A7 or CYP2C19 or CYP2S1 or CYP4F11 or CYP4Z1 or CYP4F12 or CYP4X1 or CYP4F8 or CYP2B6 or CYP2F1 or CYP2A13 or CYP2A7 or CYP2A6 or CYP3A7-CYP3A51P
   Evidence: PMID 9694844

71. MAR01157, EC 6.2.1.3
   5-oxo-12(R)-hydroxy-eicosa-(8E,10E,14Z)-trienoyl-CoA + AMP + PPi ⇌ 6,7-dihydro-5-oxo-LTB4 + ATP + CoA  (cytosol)
   Genes: ACSL4 or ACSBG1 or ACSL3 or ACSBG2 or SLC27A2 or ACSL1 or ACSL6 or ACSL5 or MEIKIN
   Evidence: PMID 9784915

72. MAR01150
   5-oxo-6-trans-LTB4 + H+ + NADPH ⇌ 6,7-dihydro-5-oxo-LTB4 + NADP+  (mitochondria)
   Genes: CYP3A43 or CYP2D6 or CYP3A5 or CYP2C18 or CYP2E1 or CYP2J2 or CYP19A1 or CYP1B1 or CYP2C9 or CYP2C8 or CYP1A1 or CYP1A2 or CYP4B1 or CYP2U1 or CYP3A4 or CYP3A7 or CYP2S1 or CYP4F11 or CYP4Z1 or CYP4F12 or CYP4X1 or CYP4F8 or CYP2B6 or CYP2F1 or CYP2A13 or CYP2A7 or CYP2A6 or CYP3A7-CYP3A51P

73. MAR01154, EC 1.14.14.1
   6,7-dihydro-5-oxo-LTB4 + H+ + NADPH ⇌ 6,7-dihydro-LTB4 + NADP+  (mitochondria)
   Genes: CYP3A43 or CYP2D6 or CYP3A5 or CYP2C18 or CYP2E1 or CYP2J2 or CYP19A1 or CYP1B1 or CYP2C9 or CYP2C8 or CYP1A1 or CYP1A2 or CYP4B1 or CYP2U1 or CYP3A4 or CYP3A7 or CYP2C19 or CYP2S1 or CYP4F11 or CYP4Z1 or CYP4F12 or CYP4X1 or CYP4F8 or CYP2B6 or CYP2F1 or CYP2A13 or CYP2A7 or CYP2A6 or CYP3A7-CYP3A51P
   Evidence: PMID 9694844

74. MAR01151
   5-oxo-6-trans-LTB4 + H+ + NADPH ⇌ 6,7-dihydro-5-oxo-LTB4 + NADP+  (endoplasmic reticulum)
   Genes: CYP3A43 or CYP2D6 or CYP3A5 or CYP2C18 or CYP2E1 or CYP2J2 or CYP19A1 or CYP1B1 or CYP2C9 or CYP2C8 or CYP1A1 or CYP1A2 or CYP4B1 or CYP2U1 or CYP3A4 or CYP3A7 or CYP2S1 or CYP4F11 or CYP4Z1 or CYP4F12 or CYP4X1 or CYP4F8 or CYP2B6 or CYP2F1 or CYP2A13 or CYP2A7 or CYP2A6 or CYP3A7-CYP3A51P

75. MAR01155, EC 1.14.14.1
   6,7-dihydro-5-oxo-LTB4 + H+ + NADPH ⇌ 6,7-dihydro-LTB4 + NADP+  (endoplasmic reticulum)
   Genes: CYP3A43 or CYP2D6 or CYP3A5 or CYP2C18 or CYP2E1 or CYP2J2 or CYP19A1 or CYP1B1 or CYP2C9 or CYP2C8 or CYP1A1 or CYP1A2 or CYP4B1 or CYP2U1 or CYP3A4 or CYP3A7 or CYP2C19 or CYP2S1 or CYP4F11 or CYP4Z1 or CYP4F12 or CYP4X1 or CYP4F8 or CYP2B6 or CYP2F1 or CYP2A13 or CYP2A7 or CYP2A6 or CYP3A7-CYP3A51P
   Evidence: PMID 9694844

76. MAR01152
   5-oxo-6-trans-LTB4 + H+ + NADPH ⇌ 6,7-dihydro-5-oxo-LTB4 + NADP+  (peroxisome)
   Genes: CYP3A43 or CYP2D6 or CYP3A5 or CYP2C18 or CYP2E1 or CYP2J2 or CYP19A1 or CYP1B1 or CYP2C9 or CYP2C8 or CYP1A1 or CYP1A2 or CYP4B1 or CYP2U1 or CYP3A4 or CYP3A7 or CYP2S1 or CYP4F11 or CYP4Z1 or CYP4F12 or CYP4X1 or CYP4F8 or CYP2B6 or CYP2F1 or CYP2A13 or CYP2A7 or CYP2A6 or CYP3A7-CYP3A51P

77. MAR01156, EC 1.14.14.1
   6,7-dihydro-5-oxo-LTB4 + H+ + NADPH ⇌ 6,7-dihydro-LTB4 + NADP+  (peroxisome)
   Genes: CYP3A43 or CYP2D6 or CYP3A5 or CYP2C18 or CYP2E1 or CYP2J2 or CYP19A1 or CYP1B1 or CYP2C9 or CYP2C8 or CYP1A1 or CYP1A2 or CYP4B1 or CYP2U1 or CYP3A4 or CYP3A7 or CYP2C19 or CYP2S1 or CYP4F11 or CYP4Z1 or CYP4F12 or CYP4X1 or CYP4F8 or CYP2B6 or CYP2F1 or CYP2A13 or CYP2A7 or CYP2A6 or CYP3A7-CYP3A51P
   Evidence: PMID 9694844

78. MAR01158, EC 6.2.1.3
   5-oxo-12(R)-hydroxy-eicosa-(8E,10E,14Z)-trienoyl-CoA + AMP + PPi → 6,7-dihydro-5-oxo-LTB4 + ATP + CoA  (mitochondria)
   Genes: ACSL4 or ACSBG1 or ACSL3 or ACSBG2 or SLC27A2 or ACSL1 or ACSL6 or ACSL5 or MEIKIN
   Evidence: PMID 9784915 Closed in the default model.

79. MAR01159, EC 6.2.1.3
   5-oxo-12(R)-hydroxy-eicosa-(8E,10E,14Z)-trienoyl-CoA + AMP + PPi → 6,7-dihydro-5-oxo-LTB4 + ATP + CoA  (endoplasmic reticulum)
   Genes: ACSL4 or ACSBG1 or ACSL3 or ACSBG2 or SLC27A2 or ACSL1 or ACSL6 or ACSL5 or MEIKIN
   Evidence: PMID 9784915 Closed in the default model.

80. MAR01160, EC 6.2.1.3
   5-oxo-12(R)-hydroxy-eicosa-(8E,10E,14Z)-trienoyl-CoA + AMP + PPi → 6,7-dihydro-5-oxo-LTB4 + ATP + CoA  (peroxisome)
   Genes: ACSL4 or ACSBG1 or ACSL3 or ACSBG2 or SLC27A2 or ACSL1 or ACSL6 or ACSL5 or MEIKIN
   Evidence: PMID 9784915 Closed in the default model.

81. MAR01161, EC 1.3.3.6
   5-oxo-12(R)-hydroxy-eicosa-(8E,10E,14Z)-trienoyl-CoA + O2 → 5-oxo-12(R)-hydroxy-eicosa-(2E,8E,10E,14Z)-tetraenoyl-CoA + H2O2  (mitochondria)
   Genes: ACOX3 or ACOX1
   Evidence: PMID 7649996

82. MAR01163, EC 4.2.1.17
   5-oxo-12(R)-hydroxy-eicosa-(2E,8E,10E,14Z)-tetraenoyl-CoA + H2O → 3(S),12(R)-dihydroxy-5-oxo-eicosa-(8E,10E,14Z)-trienoyl-CoA  (mitochondria)
   Genes: HADHA and EHHADH and ECHS1
   Evidence: PMID 7649996

Subsystem: Leukotriene metabolism